thymine degradation in an organism that the file does not name
Subsystem of Halo_GEM_v1.2 (Halo-GEM), a genome-scale metabolic model of an organism that the file does not name. It holds 3 reactions and 4 genes.

reaction | equation | compartment | EC | gene rule | PMID
dihydrothymine hydrolase;dihydrothyminidase;dihydrothymine amidohydrolase | H2O + 5,6-dihydrothymine ⇌ 3-(carbamoylamino)-2-methylpropanoate + H+ | cytosol | 3.5.2.2 | TD01GL003345 | -
3-ureido-isobutyrate amidohydrolase;3-amino-isobutyrate synthase;beta-ureidopropionase | 3-(carbamoylamino)-2-methylpropanoate + H2O + 2 H+ → ammonium + CO2 + (R)-3-amino-2-methylpropanoate | cytosol | 3.5.1.6 | TD01GL003344 | -
dihydrothymine dehydrogenase | 5,6-dihydrothymine + NADP+ ⇌ NADPH + H+ + Thymine | cytosol | 1.3.1.2 | TD01GL003346 or TD01GL003347 | -

Genes: TD01GL003345, TD01GL003346, TD01GL003347, TD01GL003344